Amino Acid Metabolism in an organism or community that the file does not name
Subsystem of NT5045 (franciscozorrilla/melanie_screen_GEMs), a genome-scale metabolic model of an organism or community that the file does not name. It holds 4 reactions and 2 genes.
The model file names no subsystems; reactions are grouped by the subsystem or pathway that their identifiers have in BiGG, VMH, KEGG or MetaCyc, so a group may be only a fragment of its pathway.

1. LL-diaminopimelate aminotransferase, EC 2.6.1.83
   LL-2,6-Diaminoheptanedioate + 2-Oxoglutarate => L-Glutamate + H+ + H2O + 2,3,4,5-Tetrahydrodipicolinate  (cytosol)
   Genes: NZ_NNSR01000041_1_32

2. Ornithine transacetylase, EC 2.3.1.35
   N2-Acetyl-L-ornithine + L-Glutamate <=> N-Acetyl-L-glutamate + Ornithine  (cytosol)
   Genes: NZ_NNSR01000023_1_21

3. Pyridoxal-5-phosphate synthase
   Glyceraldehyde 3-phosphate + L-Glutamine + Alpha-D-Ribose 5-phosphate => L-Glutamate + H+ + 3 H2O + Phosphate + Pyridoxal 5'-phosphate  (cytosol)

4. Phosphoserine:homoserine phosphotransferase
   L-Homoserine + O-Phospho-L-serine => O-Phospho-L-homoserine + L-Serine  (cytosol)

Genes: NZ_NNSR01000041_1_32, NZ_NNSR01000023_1_21